Fatty acid elongation in Thermobaculum terrenum
Subsystem of 166501.0 (lanl/friendlyNets), a genome-scale metabolic model of Thermobaculum terrenum. It holds 7 reactions and 2 genes.
The model file names no subsystems; reactions are grouped by the subsystem or pathway that their identifiers have in BiGG, VMH, KEGG or MetaCyc, so a group may be only a fragment of its pathway.

1. (S)-Hydroxydecanoyl-CoA hydro-lyase, EC 4.2.1.17, 4.2.1.74
   (S)-Hydroxydecanoyl-CoA ⇌ (2E)-Decenoyl-CoA + H2O  (cytosol)
   Genes: ACZ40929.1

2. (S)-3-Hydroxydodecanoyl-CoA hydro-lyase, EC 4.2.1.17, 4.2.1.74
   (S)-3-Hydroxydodecanoyl-CoA ⇌ H2O + (2E)-Dodecenoyl-CoA  (cytosol)
   Genes: ACZ40929.1

3. (S)-3-Hydroxyhexadecanoyl-CoA hydro-lyase, EC 4.2.1.17, 4.2.1.74
   (S)-3-Hydroxyhexadecanoyl-CoA ⇌ (2E)-Hexadecenoyl-CoA + H2O  (cytosol)
   Genes: ACZ40929.1

4. (S)-Hydroxyoctanoyl-CoA hydro-lyase, EC 4.2.1.17, 4.2.1.74
   (S)-Hydroxyoctanoyl-CoA ⇌ H2O + (2E)-Octenoyl-CoA  (cytosol)
   Genes: ACZ40929.1

5. butanoyl-CoA:acetyl-CoA C-butanoyltransferase, EC 2.3.1.16, 2.3.1.9
   Acetyl-CoA + Butyryl-CoA ⇌ 3-Oxohexanoyl-CoA + CoA  (cytosol)
   Genes: ACZ41285.1

6. (S)-3-Hydroxytetradecanoyl-CoA hydro-lyase, EC 4.2.1.17, 4.2.1.74
   (S)-3-Hydroxytetradecanoyl-CoA ⇌ H2O + (2E)-Tetradecenoyl-CoA  (cytosol)
   Genes: ACZ40929.1

7. (S)-Hydroxyhexanoyl-CoA hydro-lyase, EC 4.2.1.-, 4.2.1.17, 4.2.1.74
   (S)-Hydroxyhexanoyl-CoA ⇌ H2O + (2E)-Hexenoyl-CoA  (cytosol)
   Genes: ACZ40929.1